One subsystem of filtered-Reactions.tbl (DriesClose/Validation-PaRMMoSaHN), a genome-scale metabolic model of an organism or community that the file does not name: 3 reactions and 1 gene.

1. L-Tryptophan:2-oxoglutarate aminotransferase, EC 2.6.1.1, 2.6.1.57, 2.6.1.27
   2-Oxoglutarate + L-Tryptophan <-> L-Glutamate + Indolepyruvate  (cytosol)
   Genes: BPNJPA_14310
   KEGG R00684; MetaNetX MNXR104947

2. L-Phenylalanine:2-oxoglutarate aminotransferase, EC 2.6.1.1, 2.6.1.57, 2.6.1.27
   2-Oxoglutarate + L-Phenylalanine <-> L-Glutamate + Phenylpyruvate  (cytosol)
   Genes: BPNJPA_14310
   MetaNetX MNXR102631

3. 5-Hydroxy-L-tryptophan:2-oxoglutarate aminotransferase, EC 2.6.1.1, 2.6.1.57, 2.6.1.27
   2-Oxoglutarate + 5-Hydroxy-L-tryptophan <-> L-Glutamate + 5-Hydroxyindolepyruvate  (cytosol)
   Genes: BPNJPA_14310
   MetaNetX MNXR107675

Subsystem: L-phenylalanine degradation VI (Stickland reaction)